One subsystem of Zymomonas_mobilis_subsp__mobilis_ATCC_10988_SEED_model (sandialabs/RetSynth), a genome-scale metabolic model of Zymomonas mobilis: 20 reactions and 18 genes.
The model file names no subsystems; reactions are grouped by the subsystem or pathway that their identifiers have in BiGG, VMH, KEGG or MetaCyc, so a group may be only a fragment of its pathway.

reaction | equation | compartment | EC | gene rule | PMID
N-succinyl-L-glutamate 5-semialdehyde:NAD+ oxidoreductase | H2O + NAD + N-Succinyl-L-glutamate 5-semialdehyde => 2 H+ + N-Succinyl-L-glutamate + NADH | cytosol_0 | 1.2.1.71 | kb|g.2283.peg.642 | -
L-Arginine carboxy-lyase | H+ + L-Arginine => CO2 + Agmatine | cytosol_0 | 4.1.1.19 | kb|g.2283.peg.1 | -
Agmatine iminohydrolase | H2O + Agmatine => NH3 + N-Carbamoylputrescine | cytosol_0 | 3.5.3.12 | kb|g.2283.peg.1316 | -
N-Carbamoylputrescine amidohydrolase | 2 H+ + H2O + N-Carbamoylputrescine => Putrescine + NH3 + CO2 | cytosol_0 | 3.5.1.53 | kb|g.2283.peg.1442 | -
N2-Acetyl-L-ornithine:2-oxoglutarate aminotransferase | 2-Oxoglutarate + N-Acetylornithine <=> 2-Acetamido-5-oxopentanoate + L-Glutamate | cytosol_0 | 2.6.1.11 | kb|g.2283.peg.785 | -
ATP:L-glutamate 5-phosphotransferase | H+ + ATP + L-Glutamate <=> L-Glutamyl 5-phosphate + ADP | cytosol_0 | 2.7.2.11 | kb|g.2283.peg.1040 | -
L-Glutamate-5-semialdehyde:NADP+ 5-oxidoreductase (phosphorylationg) | L-Glutamyl 5-phosphate + NADPH => L-Glutamate5-semialdehyde + NADP + Phosphate | cytosol_0 | 1.2.1.41 | kb|g.2283.peg.777 | -
L-glutamate 5-semialdehyde dehydratase (spontaneous) | L-Glutamate5-semialdehyde => H+ + H2O + 1-Pyrroline-5-carboxylate | cytosol_0 | - | unknown gene | -
L-Proline:NAD+ 5-oxidoreductase | L-Proline + NAD <=> H+ + NADH + 1-Pyrroline-5-carboxylate | cytosol_0 | 1.5.1.2 | kb|g.2283.peg.1138 or kb|g.2283.peg.1833 | -
L-Proline:NADP+ 5-oxidoreductase | NADP + L-Proline <=> H+ + 1-Pyrroline-5-carboxylate + NADPH | cytosol_0 | 1.5.1.2 | kb|g.2283.peg.1138 or kb|g.2283.peg.1833 | -
Acetyl-CoA:L-glutamate N-acetyltransferase | L-Glutamate + Acetyl-CoA => H+ + N-Acetyl-L-glutamate + CoA | cytosol_0 | 2.3.1.1 | kb|g.2283.peg.684 | -
N2-Acetyl-L-ornithine:L-glutamate N-acetyltransferase | L-Glutamate + N-Acetylornithine <=> Ornithine + N-Acetyl-L-glutamate | cytosol_0 | 2.3.1.35 | kb|g.2283.peg.684 | -
L-Ornithine carboxy-lyase | H+ + Ornithine => Putrescine + CO2 | cytosol_0 | 4.1.1.17 | kb|g.2283.peg.1 | -
L-Ornithine ammonia-lyase(cyclizing) | Ornithine => H+ + NH3 + L-Proline | cytosol_0 | 4.3.1.12 | kb|g.2283.peg.972 | -
L-Arginine amidinohydrolase | H2O + L-Arginine <=> Urea + Ornithine | cytosol_0 | 3.5.3.1 | kb|g.2283.peg.913 | -
N2-Acetyl-L-ornithine amidohydrolase | H2O + N-Acetylornithine <=> Ornithine + Acetate | cytosol_0 | 3.5.1.14 | kb|g.2283.peg.1649 | -
ATP:N-acetyl-L-glutamate 5-phosphotransferase | H+ + ATP + N-Acetyl-L-glutamate <=> n-acetylglutamyl-phosphate + ADP | cytosol_0 | 2.7.2.8 | kb|g.2283.peg.1613 | -
N-Acetyl-L-glutamate-5-semialdehyde:NADP+ 5-oxidoreductase | n-acetylglutamyl-phosphate + NADPH => NADP + 2-Acetamido-5-oxopentanoate + Phosphate | cytosol_0 | 1.2.1.38 | kb|g.2283.peg.962 | -
succinyl-CoA:L-arginine N2-succinyltransferase | Succinyl-CoA + L-Arginine => N2-Succinyl-L-arginine + H+ + CoA | cytosol_0 | 2.3.1.109 | kb|g.2283.peg.1471 or kb|g.2283.peg.1918 | -
N2-succinyl-L-arginine iminohydrolase (decarboxylating) | N2-Succinyl-L-arginine + 2 H+ + 2 H2O => 2 NH3 + CO2 + N2-Succinyl-L-ornithine | cytosol_0 | 3.5.3.23 | kb|g.2283.peg.845 | -

Genes: kb|g.2283.peg.642, kb|g.2283.peg.1, kb|g.2283.peg.1138, kb|g.2283.peg.1833, kb|g.2283.peg.785, kb|g.2283.peg.1471, kb|g.2283.peg.1918, kb|g.2283.peg.1442, kb|g.2283.peg.777, kb|g.2283.peg.845, kb|g.2283.peg.972, kb|g.2283.peg.1040, kb|g.2283.peg.684, kb|g.2283.peg.913, kb|g.2283.peg.962, kb|g.2283.peg.1316, kb|g.2283.peg.1649, kb|g.2283.peg.1613

Subsystem: Arginine and proline metabolism